Purine and Pyrimidine Biosynthesis in an organism or community that the file does not name
Subsystem of NceranaeBRL01 (maureencarey/paradigm), a genome-scale metabolic model of an organism or community that the file does not name. It holds 3 reactions and 5 genes.
The model file names no subsystems; reactions are grouped by the subsystem or pathway that their identifiers have in BiGG, VMH, KEGG or MetaCyc, so a group may be only a fragment of its pathway.

1. CTP synthase (glutamine), EC 6.3.4.2
   ATP + L-Glutamine + H2O + UTP => ADP + CTP + L-Glutamate + 2 H+ + Phosphate  (cytosol)
   Genes: NCER_101402-t26_1-p1
   Rhea 26428, 26426; KEGG R00573; MetaNetX MNXR96945

2. Guanylate kinase  GMPdATP, EC 2.7.4.8
   DATP + GMP => DADP + GDP  (cytosol)
   Genes: NCER_101104-t26_1-p1
   MetaNetX MNXR100145

3. YUMP synthetase
   Alpha-D-Ribose 5-phosphate + Uracil => H2O + Pseudouridine 5 phosphate C9H11N2O9P  (cytosol)
   Genes: NCER_100100-t26_1-p1 or NCER_100126-t26_1-p1 or NCER_101809-t26_1-p1
   MetaNetX MNXR103310